Pyrimidine metabolism in Lactiplantibacillus plantarum
Subsystem of Lactobacillus plantarum strain Nizo2262 (Tjmoutinho/Lactobacillus), a genome-scale metabolic model of Lactiplantibacillus plantarum. It holds 42 reactions and 43 genes.
The model file names no subsystems; reactions are grouped by the subsystem or pathway that their identifiers have in BiGG, VMH, KEGG or MetaCyc, so a group may be only a fragment of its pathway.

1. ATP:CMP phosphotransferase, EC 2.7.4.14, 2.7.4.25
   ATP + CMP + H+ ⇌ ADP + CDP  (cytosol)
   Genes: 1590_._236_._peg_._1123

2. 2'-Deoxycytidine diphosphate:oxidized-thioredoxin 2'-oxidoreductase, EC 1.17.4.1
   CDP + trdrd → H2O + dCDP + trdox  (cytosol)
   Genes: (1590_._236_._peg_._1820 or 1590_._236_._peg_._863) and (1590_._236_._peg_._592 or 1590_._236_._peg_._860 or 1590_._236_._peg_._861) and (1590_._236_._peg_._593 or 1590_._236_._peg_._862)

3. ATP:dCDP phosphotransferase, EC 2.7.4.6
   ATP + dCDP ⇌ ADP + dCTP  (cytosol)
   Genes: 1590_._236_._peg_._263

4. ATP:dCMP phosphotransferase, EC 2.7.4.14, 2.7.4.25
   ATP + H+ + dCMP ⇌ ADP + dCDP  (cytosol)
   Genes: 1590_._236_._peg_._1123

5. NADPH:oxidized-thioredoxin oxidoreductase, EC 1.6.4.5, 1.8.1.9
   NADPH + H+ + trdox ⇌ NADP + trdrd  (cytosol)
   Genes: 1590_._236_._peg_._1754 or 1590_._236_._peg_._1975

6. 2'-Deoxyuridine 5'-triphosphate:oxydized-thioredoxin 2'-oxidoreductase, EC 1.17.4.2
   CTP + trdrd → H2O + dCTP + trdox  (cytosol)
   Genes: 1590_._236_._peg_._2464

7. 2'-Deoxyuridine 5'-triphosphate:oxydized-thioredoxin 2'-oxidoreductase, EC 1.17.4.2
   UTP + trdrd → H2O + dUTP + trdox  (cytosol)
   Genes: 1590_._236_._peg_._2464

8. ATP:dUDP phosphotransferase, EC 2.7.4.6
   ATP + dUDP ⇌ ADP + dUTP  (cytosol)
   Genes: 1590_._236_._peg_._263

9. dUTP nucleotidohydrolase, EC 3.6.1.19, 3.6.1.23
   H2O + dUTP → PPi + 2 H+ + dUMP  (cytosol)
   Genes: 1590_._236_._peg_._570 or 1590_._236_._peg_._2714

10. ATP:deoxyuridine 5'-phosphotransferase, EC 2.7.1.21
   ATP + Deoxyuridine ⇌ ADP + H+ + dUMP  (cytosol)
   Genes: 1590_._236_._peg_._1587

11. ATP:dUMP phosphotransferase, EC 2.7.4.4, 2.7.4.9
   ATP + H+ + dUMP ⇌ ADP + dUDP  (cytosol)
   Genes: 1590_._236_._peg_._1365

12. 5,10-Methylenetetrahydrofolate:dUMP C-methyltransferase, EC 2.1.1.45
   5-10-Methylenetetrahydrofolate + dUMP → dTMP + Dihydrofolate  (cytosol)
   Genes: 1590_._236_._peg_._1134

13. ATP:thymidine 5'-phosphotransferase, EC 2.7.1.21
   ATP + Thymidine ⇌ ADP + H+ + dTMP  (cytosol)
   Genes: 1590_._236_._peg_._1587

14. ATP:dTMP phosphotransferase, EC 2.7.4.12, 2.7.4.13, 2.7.4.9
   ATP + H+ + dTMP ⇌ ADP + dTDP  (cytosol)
   Genes: 1590_._236_._peg_._606

15. ATP:dTDP phosphotransferase, EC 2.7.4.6
   ATP + dTDP ⇌ ADP + TTP  (cytosol)
   Genes: 1590_._236_._peg_._263

16. 2'-Deoxyuridine 5'-diphosphate:oxidized-thioredoxin 2'-oxidoreductase, EC 1.17.4.1
   UDP + trdrd → H2O + dUDP + trdox  (cytosol)
   Genes: (1590_._236_._peg_._1820 or 1590_._236_._peg_._863) and (1590_._236_._peg_._592 or 1590_._236_._peg_._860 or 1590_._236_._peg_._861) and (1590_._236_._peg_._593 or 1590_._236_._peg_._862)

17. ATP:CDP phosphotransferase, EC 2.7.4.6
   ATP + CDP ⇌ ADP + CTP  (cytosol)
   Genes: 1590_._236_._peg_._263

18. UTP:ammonia ligase(ADP-forming), EC 6.3.4.2
   ATP + NH3 + UTP ⇌ ADP + Phosphate + CTP + 2 H+  (cytosol)
   Genes: 1590_._236_._peg_._48 or 1590_._236_._peg_._1988

19. dCMP aminohydrolase, EC 3.5.4.12
   H2O + H+ + dCMP → NH3 + dUMP  (cytosol)
   Genes: 1590_._236_._peg_._799

20. Orotidine-5'-phosphate:diphosphate phospho-alpha-D-ribosyl-transferase, EC 2.4.2.10
   PRPP + Orotate → PPi + H+ + Orotidylic acid  (cytosol)
   Genes: 1590_._236_._peg_._1839 or 1590_._236_._peg_._1860

21. orotidine-5'-phosphate carboxy-lyase (UMP-forming), EC 4.1.1.23
   H+ + Orotidylic acid → CO2 + UMP  (cytosol)
   Genes: 1590_._236_._peg_._1840

22. GTP:uridine 5'-phosphotransferase, EC 2.7.1.48
   GTP + Uridine ⇌ GDP + H+ + UMP  (cytosol)
   Genes: 1590_._236_._peg_._1411

23. ATP:UMP phosphotransferase, EC 2.7.4.14, 2.7.4.22, 2.7.4.4
   ATP + H+ + UMP ⇌ ADP + UDP  (cytosol)
   Genes: 1590_._236_._peg_._2226 or 1590_._236_._peg_._1365

24. ATP:uridine 5'-phosphotransferase, EC 2.7.1.48
   ATP + Uridine ⇌ ADP + H+ + UMP  (cytosol)
   Genes: 1590_._236_._peg_._1411

25. ITP:uridine 5'-phosphotransferase, EC 2.7.1.48
   ITP + Uridine ⇌ H+ + IDP + UMP  (cytosol)
   Genes: 1590_._236_._peg_._1411

26. ITP:cytidine 5'-phosphotransferase, EC 2.7.1.48
   ITP + Cytidine ⇌ CMP + H+ + IDP  (cytosol)
   Genes: 1590_._236_._peg_._1123

27. (S)-Dihydroorotate amidohydrolase, EC 3.5.2.3
   H2O + S-Dihydroorotate ⇌ H+ + N-Carbamoyl-L-aspartate  (cytosol)
   Genes: 1590_._236_._peg_._1844

28. GTP:cytidine 5'-phosphotransferase, EC 2.7.1.-, 2.7.1.48
   GTP + Cytidine ⇌ GDP + CMP + H+  (cytosol)
   Genes: 1590_._236_._peg_._1411

29. 2',3'-Cyclic CMP 3'-nucleotidohydrolase, EC 3.1.4.16
   H2O + 2',3'-Cyclic CMP → H+ + 3'-CMP  (cytosol)
   Genes: 1590_._236_._peg_._2720

30. 5,6-Dihydrouracil:NAD+ oxidoreductase, EC 1.3.1.1
   NAD + Hydrouracil ⇌ NADH + H+ + Uracil  (cytosol)
   Genes: 1590_._236_._peg_._1006

31. uracil hydro-lyase (adding D-ribose 5-phosphate;pseudouridine-5'-phosphate-forming), EC 3.2.-.-, 4.2.1.70
   Uracil + ribose-5-phosphate → H2O + Pseudouridine 5'-phosphate  (cytosol)
   Genes: 1590_._236_._peg_._1118 and 1590_._236_._peg_._1211 and 1590_._236_._peg_._3057

32. UMP:diphosphate phospho-alpha-D-ribosyltransferase, EC 2.4.2.9
   Uracil + PRPP → PPi + H+ + UMP  (cytosol)
   Genes: (1590_._236_._peg_._1210 or 1590_._236_._peg_._1846) and 1590_._236_._peg_._1582

33. 2',3'-Cyclic UMP 3'-nucleotidohydrolase, EC 3.1.4.16
   H2O + 2',3'-Cyclic UMP → H+ + 3'-UMP  (cytosol)
   Genes: 1590_._236_._peg_._2720

34. hydrogen-carbonate:L-glutamine amido-ligase (ADP-forming, carbamate-phosphorylating), EC 6.3.5.5
   H2O + 2 ATP + L-Glutamine + H2CO3 → 2 ADP + Phosphate + L-Glutamate + 2 H+ + Carbamoylphosphate  (cytosol)
   Genes: (1590_._236_._peg_._1208 or 1590_._236_._peg_._1842 or 1590_._236_._peg_._25) and (1590_._236_._peg_._1209 or 1590_._236_._peg_._1843 or 1590_._236_._peg_._24)

35. Carbamoyl-phosphate:L-aspartate carbamoyltransferase, EC 2.1.3.2
   L-Aspartate + Carbamoylphosphate → Phosphate + H+ + N-Carbamoyl-L-aspartate  (cytosol)
   Genes: 1590_._236_._peg_._1845

36. ATP:cytidine 5'-phosphotransferase, EC 2.7.1.-, 2.7.1.213, 2.7.1.48
   ATP + Cytidine ⇌ ADP + CMP + H+  (cytosol)
   Genes: 1590_._236_._peg_._1411

37. Deoxycytidine aminohydrolase, EC 3.5.4.14, 3.5.4.5
   H2O + H+ + Deoxycytidine → NH3 + Deoxyuridine  (cytosol)
   Genes: 1590_._236_._peg_._1377

38. Cytidine aminohydrolase, EC 3.5.4.5
   H2O + H+ + Cytidine → NH3 + Uridine  (cytosol)
   Genes: 1590_._236_._peg_._1377

39. 5,6-Dihydrothymine:NAD+ oxidoreductase, EC 1.3.1.1
   NAD + Dihydrothymine ⇌ NADH + H+ + Thymine  (cytosol)
   Genes: 1590_._236_._peg_._1006

40. ATP:UDP phosphotransferase, EC 2.7.4.6
   ATP + UDP ⇌ ADP + UTP  (cytosol)
   Genes: 1590_._236_._peg_._263

41. UTP:L-glutamine amido-ligase (ADP-forming), EC 6.3.4.2
   H2O + ATP + L-Glutamine + UTP → ADP + Phosphate + L-Glutamate + CTP + 2 H+  (cytosol)
   Genes: 1590_._236_._peg_._48 or 1590_._236_._peg_._1988

42. UTP:cytidine 5'-phosphotransferase, EC 2.7.1.48
   UTP + Cytidine ⇌ UDP + CMP + H+  (cytosol)
   Genes: 1590_._236_._peg_._1411

Genes: 1590_._236_._peg_._1123, 1590_._236_._peg_._263, 1590_._236_._peg_._2464, 1590_._236_._peg_._1840, 1590_._236_._peg_._799, 1590_._236_._peg_._1839, 1590_._236_._peg_._1860, 1590_._236_._peg_._1844, 1590_._236_._peg_._1411, 1590_._236_._peg_._2720, 1590_._236_._peg_._1587, 1590_._236_._peg_._1006, 1590_._236_._peg_._1118, 1590_._236_._peg_._1211, 1590_._236_._peg_._3057, 1590_._236_._peg_._1210, 1590_._236_._peg_._1846, 1590_._236_._peg_._1582, 1590_._236_._peg_._48, 1590_._236_._peg_._1988, 1590_._236_._peg_._1845, 1590_._236_._peg_._1208, 1590_._236_._peg_._1842, 1590_._236_._peg_._25, 1590_._236_._peg_._1209, 1590_._236_._peg_._1843, 1590_._236_._peg_._24, 1590_._236_._peg_._1365, 1590_._236_._peg_._1377, 1590_._236_._peg_._1820, 1590_._236_._peg_._863, 1590_._236_._peg_._592, 1590_._236_._peg_._860, 1590_._236_._peg_._861, 1590_._236_._peg_._593, 1590_._236_._peg_._862, 1590_._236_._peg_._2226, 1590_._236_._peg_._570, 1590_._236_._peg_._2714, 1590_._236_._peg_._606, 1590_._236_._peg_._1754, 1590_._236_._peg_._1975, 1590_._236_._peg_._1134